Prokaryote_Universal (emmamglass/reconstructor): bacteriochlorophyll b biosynthesis
Organism: an organism or community that the file does not name
7 reactions.
The model file names no subsystems; reactions are grouped by the subsystem or pathway that their identifiers have in BiGG, VMH, KEGG or MetaCyc, so a group may be only a fragment of its pathway.

reaction | equation | compartment | EC | gene rule | PMID
rxn43361_c | 3 H+ + 3-deacetyl-3-(1-hydroxyethyl)-bacteriochlorophyllide g <-> H2O + bacteriochlorophyllide g | cytosol | - | - | -
rxn45832_c | ADP + Phosphate + 2 Oxidized-ferredoxins + bacteriochlorophyllide g <-> H2O + ATP + 3 H+ + Divinyl chlorophyllide a + 2 Reduced-ferredoxins | cytosol | 1.3.7.14 | - | -
rxn43703_c | NADP + Bacterio-chlorophyll b <-> NADPH + 3 H+ + tetrahydrogeranylgeranyl bacteriochlorophyllide b | cytosol | - | - | -
rxn47428_c | NADP + tetrahydrogeranylgeranyl bacteriochlorophyllide b <-> NADPH + H+ + dihydrogeranylgeranyl bacteriochlorophyllide b | cytosol | - | - | -
rxn46635_c | NADP + dihydrogeranylgeranyl bacteriochlorophyllide b <-> NADPH + H+ + geranylgeranyl bacteriochlorophyllide b | cytosol | - | - | -
rxn40990_c | Geranylgeranyl diphosphate + bacteriochlorophyllide b <-> PPi + geranylgeranyl bacteriochlorophyllide b | cytosol | - | - | -
rxn45588_c | NAD + 3-deacetyl-3-(1-hydroxyethyl)-bacteriochlorophyllide g <-> NADH + H+ + bacteriochlorophyllide b | cytosol | - | - | -